AGORA 1.03 Weissella confusa LBAE C39-2, a genome-scale metabolic model of Weissella confusa LBAE C39-2: subsystems with one or two reactions

- 2-Hydroxymuconate <-> 4-Oxalocrotonate in the cytosol. 4-oxalocrotonate tautomerase, encoded by g.24438.CDS.1245.
- 2-Carboxy-2,5-dihydro-5-oxofuran-2-acetate + proton -> 5-Oxo-4,5-dihydrofuran-2-acetate + carbon dioxide in the cytosol. 4-carboxymuconolactone decarboxylase (EC 4.1.1.44), encoded by g.24438.CDS.672.
Subsystem: Benzoate degradation

- 3,4-Dihydroxymandelaldehyde + proton + Nicotinamide adenine dinucleotide - reduced <-> 3,4-Dihydroxyphenylethyleneglycol + Nicotinamide adenine dinucleotide in the cytosol. 3, 4-Dihydroxyphenylethyleneglycol:NAD+ Oxidoreductase (EC 1.1.1.1), encoded by g.24438.CDS.1945 or g.24438.CDS.958 or g.24438.CDS.1529.
- 2-Oxoglutarate + L-tyrosine <-> 3-(4-hydroxyphenyl)pyruvate + L-glutamate(1-) in the cytosol. Tyrosine Transaminase (EC 2.6.1.1, 2.6.1.5, 2.6.1.57), encoded by g.24438.CDS.951 or g.24438.CDS.1275.
Subsystem: Tyrosine metabolism

- D-arabino-6-Phospho-hex-3-ulose <-> D-Fructose 6-phosphate in the cytosol. 6-phospho-3-hexuloisomerase, encoded by g.24438.CDS.1633 or (g.24438.CDS.932 or g.24438.CDS.1169).
Subsystem: Methane metabolism

- 4-Aminobutanal + Water + Nicotinamide adenine dinucleotide -> 4-Aminobutanoate + 2 proton + Nicotinamide adenine dinucleotide - reduced in the cytosol. Aminobutyraldehyde Dehydrogenase (EC 1.2.1.-, 1.2.1.19, 1.2.1.3), encoded by g.24438.CDS.428.
Subsystem: beta-Alanine metabolism

- acyl carrier protein + Acetyl-CoA <-> Acetyl-ACP + Coenzyme A in the cytosol. Acetyl Coenzyme A Acp Transacylase (EC 2.3.1.-, 2.3.1.179, 2.3.1.180), encoded by (g.24438.CDS.823 or g.24438.CDS.1485) and g.24438.CDS.1489.
- acyl carrier protein + Malonyl-CoA <-> Coenzyme A + Malonyl-[acyl-carrier protein] in the cytosol. Malonyl Coenzyme A-Acp Transacylase (EC 2.3.1.-, 2.3.1.0, 2.3.1.39), encoded by g.24438.CDS.1144.
Subsystem: Fatty acid oxidation

- Holocarboxylase (biotin covalent bound to Lys residue of apoC) + ATP + Bicarbonate -> ADP + Carboxybiotin-carboxyl-carrier protein + proton + hydrogenphosphate in the cytosol. biotin-carboxyl-carrier-protein:carbon-dioxide ligase (ADP-forming), encoded by (g.24438.CDS.141 or g.24438.CDS.1812) and (g.24438.CDS.1885 or g.24438.CDS.158) and g.24438.CDS.145 and unknown gene.
- Biocytin + Water -> Biotin + L-lysinium(1+) in the cytosol. Biotinidase (Biotin) (EC 3.5.1.12), encoded by g.24438.CDS.854.
Subsystem: Biotin metabolism

- Fe2+ + Protoporphyrin -> 2 proton + Protoheme in the cytosol. Ferrochelatase, Cytosol, encoded by g.24438.CDS.684.
Subsystem: Heme synthesis

- N-Formimidoyl-L-glutamate + Water + proton -> Formamide + L-glutamate(1-) in the cytosol. formimidoylglutamase (EC 3.5.3.8), encoded by g.24438.CDS.221.
Subsystem: Histidine metabolism

- D-Galactarate -> 5-Dehydro-4-deoxy-D-glucarate + Water in the cytosol. galactarate dehydratase (EC 4.2.1.42), encoded by g.24438.CDS.352.
Subsystem: Ascorbate and aldarate metabolism

- ATP + L-glutamate(1-) + tRNA (Glu) -> AMP + L-Glutamyl-tRNA(Glu) + Diphosphate in the cytosol. Glutamyl-tRNA synthetase (EC 6.1.1, 6.1.1.17, 6.1.1.24), encoded by g.24438.CDS.1848.
Subsystem: tRNA Charging

- GTP + Water -> 7,8-dihydroneopterin 3-triphosphate(4-) + Formate + proton in the cytosol. GTP Cyclohydrolase I (EC 3.5.4.16), encoded by g.24438.CDS.2052.
Subsystem: Tetrahydrobiopterin metabolism

- CTP + 3-Deoxy-D-manno-2-octulosonate -> CMP-3-deoxy-D-manno-octulosonate + Diphosphate in the cytosol. 3-deoxy-manno-octulosonate cytidylyltransferase (EC 2.7.7.38), encoded by g.24438.CDS.1129.
Subsystem: Lipopolysaccharide biosynthesis

- GT1b + Water -> N-acetylneuraminate + GD1b in the cytosol. Sialidase, Cytosol (Neu2), encoded by g.24438.CDS.1544.
Subsystem: O-Glycan degradation

- proton + Nicotinamide adenine dinucleotide phosphate - reduced + Nitrate -> Water + Nicotinamide adenine dinucleotide phosphate + Nitrite in the cytosol. nitrate reductase NADPH, encoded by g.24438.CDS.594.
Subsystem: Nitrogen metabolism

- proton + Oxaloacetate -> carbon dioxide + pyruvate in the cytosol. Oxaloacetate Decarboxylase (EC 1.1.1.38, 1.1.1.40, 4.1.1.3), encoded by g.24438.CDS.1361 or g.24438.CDS.705.
- ATP + D-glycerate -> 3-Phospho-D-glycerate + ADP + proton in the cytosol. ATP:(R)-Glycerate 3-Phosphotransferase Ec:2.7.1.31, encoded by g.24438.CDS.1048.
Subsystem: Unassigned

- Water + Diphosphate -> proton + 2 hydrogenphosphate in the cytosol. Inorganic Diphosphatase (EC 3.6.1.1), encoded by g.24438.CDS.359.
Subsystem: Oxidative phosphorylation

- Water + Raffinose -> D-Fructose + Melibiose in the cytosol. raffinose hydrolyzing enzyme (EC 3.2.1.26), encoded by g.24438.CDS.1314.
Subsystem: Plant polysaccharide degradation

- Nicotinamide adenine dinucleotide + All-trans-Retinol <-> proton + Nicotinamide adenine dinucleotide - reduced + All-trans-Retinal in the cytosol. Retinol Dehydrogenase (All-Trans) (EC 1.1.1.1, 1.1.1.105), encoded by g.24438.CDS.1945 or g.24438.CDS.958 or g.24438.CDS.1529.
Subsystem: Vitamin A metabolism

- dTDP-glucose(2-) -> dTDP-4-dehydro-6-deoxy-alpha-D-glucose(2-) + Water in the cytosol. DTDPglucose 4, 6-Dehydratase (EC 4.2.1.46), encoded by g.24438.CDS.352.
Subsystem: Nucleotide sugar metabolism

- Hydrogen peroxide + Reduced thioredoxin -> 2 Water + Oxidized thioredoxin in the cytosol. hydrogen peroxide reductase (thioredoxin) (EC 1.11.1.15, 1.11.1.16), encoded by g.24438.CDS.1947.
- 2 Hydrogen peroxide -> 2 Water + O2 in the cytosol. Hydrogen-Peroxide:Hydrogen-Peroxide Oxidoreductase Ec:1.11.1.6, encoded by g.24438.CDS.1126 or g.24438.CDS.1126.
Subsystem: ROS detoxification

- Water + Peptide-L-methionine + Oxidized thioredoxin <-> Peptide-L-methionine (R)-S-oxide + Reduced thioredoxin in the cytosol. Peptide-methionine thioredoxin-disulfide S-oxidoreductase, encoded by g.24438.CDS.1785.
Subsystem: Others

- proton + Nicotinamide adenine dinucleotide phosphate - reduced + Oxidized thioredoxin <-> Nicotinamide adenine dinucleotide phosphate + Reduced thioredoxin in the cytosol. Thioredoxin reductase (EC 1.8.1.9), encoded by g.24438.CDS.354 or g.24438.CDS.515.
Subsystem: Sulfur metabolism

- N-[(R)-pantothenoyl]-L-cysteinate + ATP <-> N-((R)-4-Phosphopantothenoyl)-L-cysteine + ADP + proton in the cytosol. ATP:Pantothenate 4-Phosphotransferase (EC 2.7.1.33), encoded by g.24438.CDS.1354.
Subsystem: CoA catabolism

- Nicotinamide adenine dinucleotide + 5beta-cholestane-3alpha,7alpha,26-triol <-> proton + Nicotinamide adenine dinucleotide - reduced + 3alpha,7alpha-dihydroxy-5beta-cholestan-26-al in the cytosol. Alcohol Dehydrogenase Bile Acid Biosynthesis, encoded by g.24438.CDS.1529 or g.24438.CDS.958 or g.24438.CDS.1945.
Subsystem: Bile acid synthesis